Path2Models BMID000000141100: Phenylalanine, tyrosine and tryptophan biosynthesis
Organism: Dickeya dadantii (strain Ech703)
34 reactions and 53 genes.
The model assigns no subsystems; reactions are grouped by the KEGG pathway of their KEGG reaction, so a group may be only a fragment of its pathway. Arrows are two-way because the pipeline did not curate directions.

- H2O + D-glyceraldehyde 3-phosphate + L-tryptophan zwitterion ⇌ L-serine + (1S,2R)-1-C-(indol-3-yl)glycerol 3-phosphate(2-) in the intracellular. L-serine hydro-lyase [adding 1-C-(indol-3-yl)glycerol 3-phosphate; L-tryptophan and glyceraldehyde-3-phosphate-forming] (EC 4.2.1.20), encoded by Dd703_1936 or Dd703_1937 or MetaCyc_GHJU_1976_MONOMER. KEGG R02722.
- indole + D-glyceraldehyde 3-phosphate ⇌ (1S,2R)-1-C-(indol-3-yl)glycerol 3-phosphate(2-) in the intracellular. (1S,2R)-1-C-(indol-3-yl)glycerol 3-phosphate D-glyceraldehyde-3-phosphate-lyase (EC 4.1.2.8, 4.2.1.20), encoded by Dd703_1937 or MetaCyc_GHJU_1976_MONOMER or MetaCyc_GHJU_1977_MONOMER. KEGG R02340.
- H(+) + 1-(2-carboxylatophenylamino)-1-deoxy-D-ribulose 5-phosphate(3-) ⇌ CO(2) + H2O + (1S,2R)-1-C-(indol-3-yl)glycerol 3-phosphate(2-) in the intracellular. 1-(2-Carboxyphenylamino)-1-deoxy-D-ribulose-5-phosphate carboxy-lyase(cyclizing) (EC 4.1.1.48), encoded by Dd703_1935 or MetaCyc_GHJU_1975_MONOMER. KEGG R03508.
- H(+) + prephenate ⇌ CO(2) + H2O + keto-phenylpyruvate in the intracellular. prephenate hydro-lyase (decarboxylating; phenylpyruvate-forming) (EC 1.3.1.12, 4.2.1.51, 4.2.1.91), encoded by Dd703_0738 or Dd703_2853 or MetaCyc_GHJU_2912_MONOMER or MetaCyc_GHJU_751_MONOMER. KEGG R01373.
- H(+) + L-arogenate(1-) ⇌ CO(2) + H2O + L-phenylalanine in the intracellular. L-arogenate hydro-lyase (decarboxylating; L-phenylalanine-forming) (EC 4.2.1.51, 4.2.1.91), encoded by Dd703_0738 or Dd703_2853. KEGG R00691.
- prephenate + NAD(+) ⇌ NADH(2-) + CO(2) + 3-(4-hydroxyphenyl)pyruvate in the intracellular. Prephenate:NAD+ oxidoreductase(decarboxylating) (EC 1.3.1.12, 1.3.1.43, 1.3.1.52), encoded by Dd703_2854 or MetaCyc_GHJU_2913_MONOMER. KEGG R01728.
- 2-oxoglutarate + L-tyrosine zwitterion ⇌ 3-(4-hydroxyphenyl)pyruvate + L-glutamate in the intracellular. L-tyrosine:2-oxoglutarate aminotransferase (EC 2.6.1.1, 2.6.1.5, 2.6.1.57, 2.6.1.9), encoded by Dd703_1457 or Dd703_1635 or Dd703_2229 or Dd703_0735. KEGG R00734.
- CO(2) + 3-(4-hydroxyphenyl)pyruvate + NADPH ⇌ NADP(+) + prephenate in the intracellular. Prephenate:NADP+ oxidoreductase(decarboxylating) (EC 1.3.1.13, 1.3.1.43), encoded by Dd703_2854 or MetaCyc_GHJU_2913_MONOMER. KEGG R01730.
- H(+) + NADPH + 3-Dehydroshikimate ⇌ NADP(+) + shikimate in the intracellular. Shikimate:NADP+ 3-oxidoreductase (EC 1.1.1.25, 1.1.1.282), encoded by Dd703_1385 or Dd703_0444 or MetaCyc_GHJU_1416_MONOMER or MetaCyc_GHJU_447_MONOMER. KEGG R02413.
- H(+) + (-)-3-dehydroquinate + NADPH ⇌ (-)-quinate + NADP(+) in the intracellular. L-quinate:NADP+ 3-oxidoreductase (EC 1.1.1.282), encoded by Dd703_1385 or MetaCyc_GHJU_1416_MONOMER. KEGG R06846.
- H(+) + NADH(2-) + (-)-3-dehydroquinate ⇌ (-)-quinate + NAD(+) in the intracellular. L-quinate:NAD+ 3-oxidoreductase (EC 1.1.1.24, 1.1.1.282), encoded by Dd703_1385. KEGG R01872.
- H(+) + NADH(2-) + 3-Dehydroshikimate ⇌ shikimate + NAD(+) in the intracellular. shikimate:NAD+ 3-oxidoreductase (EC 1.1.1.-, 1.1.1.25, 1.1.1.282), encoded by Dd703_1385 or Dd703_0444. KEGG R06847.
- H2O + NAD(+) + L-phenylalanine ⇌ H(+) + NADH(2-) + NH4(+) + keto-phenylpyruvate in the intracellular. L-phenylalanine:NAD+ oxidoreductase (deaminating) (EC 1.4.1.20, 1.4.1.9), encoded by Dd703_0735 or Dd703_1457 or Dd703_1635 or Dd703_2229. KEGG R00688.
- H(+) + anthranilate + H2O + pyruvate ⇌ NH4(+) + chorismate(2-) in the intracellular. chorismate pyruvate-lyase (amino-accepting; anthranilate-forming) (EC 4.1.3.27), encoded by Dd703_1932 or Dd703_1933. KEGG R00985.
- chorismate(2-) + phosphate ⇌ 5-O-(1-carboxylatovinyl)-3-phosphonatoshikimate in the intracellular. 5-O-(1-Carboxyvinyl)-3-phosphoshikimate phosphate-lyase (chorismate-forming) (EC 4.2.3.5), encoded by Dd703_2593 or MetaCyc_GHJU_2638_MONOMER. KEGG R01714.
- 3-phosphoshikimate + phosphoenolpyruvate ⇌ 5-O-(1-carboxylatovinyl)-3-phosphonatoshikimate + phosphate in the intracellular. Phosphoenolpyruvate:3-phosphoshikimate 5-O-(1-carboxyvinyl)-transferase (EC 2.5.1.19), encoded by Dd703_2239 or MetaCyc_GHJU_2281_MONOMER. KEGG R03460.
- H(+) + anthranilate + pyruvate + L-glutamate ⇌ chorismate(2-) + L-glutamine zwitterion in the intracellular. Chorismate pyruvate-lyase (amino-accepting) (EC 4.1.3.27), encoded by Dd703_1932 or Dd703_1933 or MetaCyc_GHJU_3473_MONOMER or MetaCyc_GHJU_1972_MONOMER. KEGG R00986.
- chorismate(2-) ⇌ prephenate in the intracellular. Chorismate pyruvatemutase (EC 5.4.99.5), encoded by Dd703_2853 or Dd703_2854 or Dd703_3495 or MetaCyc_GHJU_2912_MONOMER or MetaCyc_GHJU_2913_MONOMER or MetaCyc_GHJU_3568_MONOMER. KEGG R01715.
- oxaloacetate + L-arogenate(1-) ⇌ L-aspartate(1-) + prephenate in the intracellular. L-arogenate:2-oxoglutarate aminotransferase (EC 2.6.1.57, 2.6.1.78), encoded by Dd703_0735. KEGG R01731.
- 2-oxoglutarate + L-arogenate(1-) ⇌ prephenate + L-glutamate in the intracellular. L-arogenate:2-oxoglutarate aminotransferase (EC 2.6.1.79), encoded by Dd703_0735. KEGG R07276.
- 2-oxoglutarate + L-phenylalanine ⇌ keto-phenylpyruvate + L-glutamate in the intracellular. L-Phenylalanine:2-oxoglutarate aminotransferase (EC 2.6.1.1, 2.6.1.24, 2.6.1.42, 2.6.1.5, 2.6.1.57, 2.6.1.58, 2.6.1.60, 2.6.1.7, 2.6.1.9), encoded by Dd703_0735 or Dd703_2229 or Dd703_1457 or Dd703_1635 or MetaCyc_GHJU_748_MONOMER or MetaCyc_GHJU_1673_MONOMER. KEGG R00694.
- H2O + dioxygen + L-phenylalanine ⇌ NH4(+) + keto-phenylpyruvate + hydrogen peroxide in the intracellular. L-Phenylalanine:oxygen oxidoreductase (deaminating) (EC 1.4.3.2), encoded by Dd703_0735 or Dd703_1457 or Dd703_1635 or Dd703_2229. KEGG R00689.
- H(+) + H2O + dioxygen + L-tyrosine zwitterion ⇌ H(+) + NH4(+) + 3-(4-hydroxyphenyl)pyruvate + hydrogen peroxide in the intracellular. L-Tyrosine:oxygen oxidoreductase (deaminating) (EC 1.4.3.2), encoded by Dd703_0735 or Dd703_1457 or Dd703_1635 or Dd703_2229. KEGG R00729.
- pyruvate + L-tyrosine zwitterion ⇌ 3-(4-hydroxyphenyl)pyruvate + L-alanine zwitterion in the intracellular. L-tyrosine:pyruvate aminotransferase (EC 2.6.1.58), encoded by Dd703_0735 or Dd703_1457 or Dd703_1635 or Dd703_2229. KEGG R09254.
- pyruvate + L-phenylalanine ⇌ keto-phenylpyruvate + L-alanine zwitterion in the intracellular. L-phenylalanine:pyruvate aminotransferase (EC 2.6.1.58), encoded by Dd703_0735 or Dd703_1457 or Dd703_1635 or Dd703_2229. KEGG R00692.
- H(+) + 3-phosphoshikimate + ADP ⇌ ATP + shikimate in the intracellular. ATP:shikimate 3-phosphotransferase (EC 2.7.1.71), encoded by Dd703_0338 or Dd703_1381 or Dd703_2922 or MetaCyc_GHJU_341_MONOMER or MetaCyc_GHJU_1412_MONOMER or MetaCyc_GHJU_2981_MONOMER. KEGG R02412.
- 3-Dehydroshikimate + pyrroloquinoline quinol(3-) ⇌ pyrroloquinoline quinone + shikimate in the intracellular. Shikimate:pyrroloquinoline-quinone 3-oxidoreductase (EC 1.1.5.8, 1.1.99.25), encoded by Dd703_0444 or Dd703_1385. KEGG R02415.
- H2O + L-tryptophan zwitterion ⇌ indole + L-serine in the intracellular. L-serine hydro-lyase (adding indole; L-tryptophan-forming) (EC 4.2.1.122, 4.2.1.20), encoded by Dd703_1936 or Dd703_1937 or MetaCyc_GHJU_1976_MONOMER. KEGG R00674.
- H2O + D-erythrose 4-phosphate(2-) + phosphoenolpyruvate ⇌ 7-phospho-2-dehydro-3-deoxy-D-arabino-heptonate + phosphate in the intracellular. Phosphoenolpyruvate:D-erythrose-4-phosphate C-(1-carboxyvinyl)transferase (phosphate hydrolysing, 2-carboxy-2-oxoethyl-forming) (EC 2.5.1.54, 4.1.2.15), encoded by Dd703_1163 or Dd703_1655 or Dd703_2855 or MetaCyc_GHJU_1193_MONOMER or MetaCyc_GHJU_1693_MONOMER or MetaCyc_GHJU_2914_MONOMER. KEGG R01826.
- (-)-3-dehydroquinate + phosphate ⇌ 7-phospho-2-dehydro-3-deoxy-D-arabino-heptonate in the intracellular. 2-Dehydro-3-deoxy-D-arabino-heptonate 7-phosphate phosphate-lyase (cyclyzing) (EC 4.2.3.4, 4.6.1.3), encoded by Dd703_0339 or MetaCyc_GHJU_342_MONOMER. KEGG R03083.
- anthranilate + 5-phosphoribosyl diphosphate ⇌ diphosphate(3-) + N-(5-phosphonato-beta-D-ribosyl)anthranilate in the intracellular. N-(5-Phospho-D-ribosyl)anthranilate:pyrophosphate phosphoribosyl-transferase (EC 2.4.2.18), encoded by Dd703_1934 or MetaCyc_GHJU_1973_MONOMER or MetaCyc_GHJU_1974_MONOMER. KEGG R01073.
- N-(5-phosphonato-beta-D-ribosyl)anthranilate ⇌ 1-(2-carboxylatophenylamino)-1-deoxy-D-ribulose 5-phosphate(3-) in the intracellular. N-(5-Phospho-beta-D-ribosyl)anthranilate ketol-isomerase (EC 5.3.1.24), encoded by Dd703_1935 or MetaCyc_GHJU_1975_MONOMER. KEGG R03509.
- H2O + 3-Dehydroshikimate ⇌ (-)-3-dehydroquinate in the intracellular. 3-Dehydroquinate hydro-lyase (EC 4.2.1.10), encoded by Dd703_1386 or Dd703_3682 or MetaCyc_GHJU_1417_MONOMER or MetaCyc_GHJU_3757_MONOMER. KEGG R03084.
- 3-Dehydroshikimate ⇌ H2O + 3,4-dihydroxybenzoate in the intracellular. 3-dehydroshikimate hydro-lyase (EC 4.2.1.118), no gene assigned. KEGG R01627.